Shewanella_halifaxensis_HAW-EB4_SEED_model (yw595/SEED): Inositol catabolism
Organism: Shewanella halifaxensis
3 reactions and 3 genes.

- H2O + Inositol 3-phosphate => Phosphate + H+ + L-Inositol in the cytosol. 1D-myo-Inositol 3-phosphate phosphahydrolase (EC 3.1.3.25), encoded by peg.1558.
- NAD + CoA + 3-Oxopropanoate <=> NADH + CO2 + Acetyl-CoA in the cytosol. 3-Oxopropanoate:NAD+ oxidoreductase (decarboxylating, (EC 1.2.1.18), encoded by (peg.2850) or (peg.983).
- H2O + Inositol 4-phosphate => Phosphate + H+ + L-Inositol in the cytosol. myo-Inositol 4-phosphate phosphahydrolase (EC 3.1.3.25), encoded by peg.1558.

Genes: peg.1558, peg.2850, peg.983